Metabolism of xenobiotics by cytochrome P450 in Gemella morbillorum
Subsystem of 29391.22 (emmamglass/PATHGENN), a genome-scale metabolic model of Gemella morbillorum. It holds 20 reactions and 2 genes.
The model file names no subsystems; reactions are grouped by the subsystem or pathway that their identifiers have in BiGG, VMH, KEGG or MetaCyc, so a group may be only a fragment of its pathway.
The model names genes by KEGG entries, such as lli:uc509_1501. These are probably homologs, not this organism's own genes.

reaction | equation | compartment | EC | gene rule | PMID
rxn32682_c: Trichloroethanol:NAD+ oxidoreductase | Chloral hydrate + NADH + H+ <-> Trichloroethanol + H2O + NAD | cytosol | 1.1.1.1 | lli:uc509_1501 | -
rxn16246_c: glutathione-S-transferase | 2,3-Epoxyaflatoxin B1 + GSH <-> Aflatoxin B1exo-8,9-epoxide-GSH | cytosol | 2.5.1.18 | sas:SAS0873 | -
rxn04895_c: 1,1-Dichloroethylene-Epoxide:Glutathione S-(Chloroepoxyethyl)Transferase [2-(S-Glutathionyl)Acetyl-Chloride-Forming] | 2,2-Dichlorooxirane + GSH <-> 2-(S-Glutathionyl)acetyl chloride + H+ + Cl- | cytosol | 2.5.1.18 | sas:SAS0873 | -
rxn04903_c: Trichloroethene:Glutathione S-(1,2-Dichlorovinyl)Transferase | TCE + GSH <-> DCVG + H+ + Cl- | cytosol | 2.5.1.18 | sas:SAS0873 | -
rxn07181_c: 2-(S-Glutathionyl)Acetyl-Chloride:Glutathione 2-(S-Glutathionyl)Acetyltransferase | GSH + 2-(S-Glutathionyl)acetyl chloride <-> 2-(S-Glutathionyl)acetyl glutathione + H+ + Cl- | cytosol | 2.5.1.18 | sas:SAS0873 | -
rxn04896_c: Chloroacetyl-Chloride:Glutathione S-Chloroacetyltransferase | Chloroacetyl chloride + GSH <-> S-(2-Chloroacetyl)glutathione + H+ + Cl- | cytosol | 2.5.1.18 | sas:SAS0873 | -
rxn04832_c: 1-Nitro-5-Hydroxy-6-Glutathionyl-5,6-Dihydronaphthalene Glutathione-Lyase (Epoxide-Forming) | 1-Nitronaphthalene-5,6-oxide + GSH <-> 1-Nitro-5-hydroxy-6-glutathionyl-5,6-dihydronaphthalene | cytosol | 2.5.1.18 | sas:SAS0873 | -
rxn04830_c: 1-Nitro-7-Hydroxy-8-Glutathionyl-7,8-Dihydronaphthalene Glutathione-Lyase (Epoxide-Forming) | 1-Nitronaphthalene-7,8-oxide + GSH <-> 1-Nitro-7-hydroxy-8-glutathionyl-7,8-dihydronaphthalene | cytosol | 2.5.1.18 | sas:SAS0873 | -
rxn04873_c: 2,3-Dihydro-2-S-Glutathionyl-3-Hydroxy Bromobenzene Glutathione-Lyase (Epoxide-Forming) | Bromobenzene-2,3-oxide + GSH <-> 2,3-Dihydro-2-S-glutathionyl-3-hydroxy bromobenzene | cytosol | 2.5.1.18 | sas:SAS0873 | -
rxn15652_c: 7,8-dihydro-7-hydroxy-8-S-glutathionyl-benzo[a]pyrene hydrolase | Benzo[a]pyrene-cis-7,8-dihydrodiol + GSH <-> 7,8-Dihydro-7-hydroxy-8-S-glutathionyl-benzo[a]pyrene + H2O | cytosol | 2.5.1.18 | sas:SAS0873 | -
rxn04811_c: (1S)-Hydroxy-(2S)-Glutathionyl-1,2-Dihydronaphthalene Glutathione-Lyase (Epoxide-Forming) | (1S,2R)-Naphthalene epoxide + GSH <-> (1S)-Hydroxy-(2S)-glutathionyl-1,2-dihydronaphthalene | cytosol | 2.5.1.18 | sas:SAS0873 | -
rxn04894_c: S-(2,2-Dichloro-1-Hydroxy)Ethyl-Glutathione 2,2-Dichloroacetaldehyde-Lyase (Glutathione-Forming) | 2,2-Dichloroacetaldehyde + GSH <-> S-(2,2-Dichloro-1-hydroxy)ethyl glutathione | cytosol | 2.5.1.18 | sas:SAS0873 | -
rxn04886_c: 4,5-Dihydro-4-Hydroxy-5-S-Glutathionyl-Benzo[A]Pyrene Glutathione-Lyase (Epoxide-Forming) | Benzo[a]pyrene-4,5-oxide + GSH <-> 4,5-Dihydro-4-hydroxy-5-S-glutathionyl-benzo[a]pyrene | cytosol | 2.5.1.18 | sas:SAS0873 | -
rxn31883_c: 2-Bromoacetaldehyde:Glutathione S-(Formylmethyl)Transferase | 2-Bromoacetaldehyde + GSH <-> HBr + S-(Formylmethyl)glutathione + H+ | cytosol | 2.5.1.18 | sas:SAS0873 | -
rxn32152_c: 1,2-Dibromoethane:Glutathione Ethylenetransferase | 1,2-Dibromoethane + GSH <-> Glutathione episulfonium ion + H+ + 2 HBr | cytosol | 2.5.1.18 | sas:SAS0873 | -
rxn04810_c: (1R)-Glutathionyl-(2R)-Hydroxy-1,2-Dihydronaphthalene Glutathione-Lyase (Epoxide-Forming) | GSH + (1S,2R)-Naphthalene epoxide <-> (1R)-Glutathionyl-(2R)-hydroxy-1,2-dihydronaphthalene | cytosol | 2.5.1.18 | sas:SAS0873 | -
rxn04872_c: 3,4-Dihydro-3-Hydroxy-4-S-Glutathionyl Bromobenzene Glutathione-Lyase (Epoxide-Forming) | Bromobenzene-3,4-oxide + GSH <-> 3,4-Dihydro-3-hydroxy-4-S-glutathionyl bromobenzene | cytosol | 2.5.1.18 | sas:SAS0873 | -
rxn04833_c: 1-Nitro-5-Glutathionyl-6-Hydroxy-5,6-Dihydronaphthalene Glutathione-Lyase (Epoxide-Forming) | GSH + 1-Nitronaphthalene-5,6-oxide <-> 1-Nitro-5-glutathionyl-6-hydroxy-5,6-dihydronaphthalene | cytosol | 2.5.1.18 | sas:SAS0873 | -
rxn04809_c: (1R)-Hydroxy-(2R)-Glutathionyl-1,2-Dihydronaphthalene Glutathione-Lyase (Epoxide-Forming) | (1R,2S)-Naphthalene epoxide + GSH <-> (1R)-Hydroxy-(2R)-glutathionyl-1,2-dihydronaphthalene | cytosol | 2.5.1.18 | sas:SAS0873 | -
rxn04831_c: 1-Nitro-7-Glutathionyl-8-Hydroxy-7,8-Dihydronaphthalene Glutathione-Lyase (Epoxide-Forming) | GSH + 1-Nitronaphthalene-7,8-oxide <-> 1-Nitro-7-glutathionyl-8-hydroxy-7,8-dihydronaphthalene | cytosol | 2.5.1.18 | sas:SAS0873 | -

Genes: lli:uc509_1501, sas:SAS0873